AGORA2 Vibrio mimicus VM223: Purine catabolism
Organism: Vibrio mimicus VM223
13 reactions and 17 genes.

reaction | equation | compartment | EC | gene rule | PMID
5aizc decarboxylase | 5-amino-1-(5-phospho-D-ribosyl)imidazole-4-carboxylate + H+ → 5-amino-1-(5-phospho-D-ribosyl)imidazole + CO2 | cytosol | 4.1.1.21 | (VMA_RS20535 and VMA_RS20530) or VMA_RS20530 or VMA_RS20535 | -
5-Hydroxyisourate amidohydrolase | 5-Hydroxyisourate + H2O ⇌ 5-Hydroxy-2-oxo-4-ureido-2,5-dihydro-1H-imidazole-5-carboxylate + H+ | cytosol | - | WP_000210002.1 or VMA_RS06560 | -
Adenosine Deaminase | Adenosine + H2O + H+ → Inosine + Ammonium | cytosol | 3.5.4.4 | VMA_RS20115 or WP_000633266.1 | -
Purine-Nucleoside Phosphorylase (Inosine) | Inosine + phosphate ⇌ Hypoxanthine + alpha-D-Ribose 1-phosphate | cytosol | 2.4.2.1, 2.4.2.15 | (VMA_RS18130 or VMA_RS07580) or (deoD [WP_000224887.1] or deoD [WP_000224888.1]) | -
Purine-Nucleoside Phosphorylase (Deoxyinosine) | Deoxyinosine + phosphate ⇌ 2-Deoxy-D-ribose 1-phosphate + Hypoxanthine | cytosol | 2.4.2.1, 2.4.2.4 | (VMA_RS07580 or VMA_RS18130) or (deoD [WP_000224887.1] or deoD [WP_000224888.1]) | -
Purine-Nucleoside Phosphorylase (Deoxyadenosine) | 2-deoxyadenosine + phosphate ⇌ 2-Deoxy-D-ribose 1-phosphate + Adenine | cytosol | 2.4.2.1 | (VMA_RS07580 or VMA_RS18130) or (deoD [WP_000224887.1] or deoD [WP_000224888.1]) | -
Purine-Nucleoside Phosphorylase (Deoxyguanosine) | Deoxyguanosine + phosphate ⇌ 2-Deoxy-D-ribose 1-phosphate + Guanine | cytosol | 2.4.2.1, 2.4.2.4 | (VMA_RS18130 or VMA_RS07580) or (deoD [WP_000224887.1] or deoD [WP_000224888.1]) | -
Guanine Deaminase | Guanine + H2O + H+ → Ammonium + Xanthine | cytosol | 3.5.4.3 | WP_000633266.1 or VMA_RS20115 | -
xanthine phosphoribosyltransferase | 5-Phospho-alpha-D-ribose 1-diphosphate + Xanthine → Diphosphate + Xanthosine 5-phosphate | cytosol | 2.4.2.22, 2.4.2.8 | VMA_RS03065 or VMA_RS17830 or gpt [WP_000037415.1] | -
Purine-Nucleoside Phosphorylase (Guanosine) | Guanosine + phosphate ⇌ Guanine + alpha-D-Ribose 1-phosphate | cytosol | 2.4.2.1, 2.4.2.15 | (VMA_RS07580 or VMA_RS18130) or (deoD [WP_000224888.1] or deoD [WP_000224887.1]) | -
Purine nucleoside:orthophosphate ribosyltransferase | Nebularine + phosphate ⇌ Purine + alpha-D-Ribose 1-phosphate | cytosol | - | deoD [WP_000224887.1] or deoD [WP_000224888.1] | -
Allantoate amidinohydrolase | allantoate + H2O ⇌ (-)-Ureidoglycolate + Urea | cytosol | 3.5.3.4 | WP_001087585.1 | -
5-Nucleotidase (IMP) | H2O + IMP → Inosine + phosphate | cytosol | 3.1.3.5, 3.1.3.99 | VMA_RS06645 or VMA_RS17260 or VMA_RS04455 or VMA_RS18425 | -